One subsystem of Genome-scale model of Yarrowia lipolytica W29 (yhong075-sketch/iyali26_gem), a genome-scale metabolic model of Yarrowia lipolytica: 19 reactions and 16 genes.

- NAD + coenzyme A + 4-methyl-2-oxopentanoate -> NADH + carbon dioxide + 3-methylbutanoyl-CoA in the mitochondria. 4-methyl-2-oxopentanoate dehydrogenase (EC 1.2.1.-, 1.2.4.4, 1.8.1.4, 2.3.1.-), encoded by YALI1_D11159g [YALI1D11159g] and YALI1_F07630g [YALI1F07630g] and YALI1_D26360g [YALI1D26360g] and YALI1_D30866g [YALI1D30866g].
- FAD + 3-methylbutanoyl-CoA -> FADH2 + 3-methylcrotonyl-CoA in the mitochondria. 3-methylbutanoyl-CoA dehydrogenase; (EC 1.3.8.4), encoded by COBRAProtein982 [YALI0D12573g].
- ATP + bicarbonate + 3-methylcrotonyl-CoA + H+_p+1 -> phosphate + ADP + 3-methylglutaconyl-CoA in the mitochondria. 3-methylcrotonyl-CoA carboxylase (EC 6.4.1.4), encoded by YALI1_B19217g [YALI1B19217g].
- H2O + 3-methylglutaconyl-CoA -> 3-hydroxy-3-methylglutaryl-CoA in the mitochondria. 3-methylglutaconyl-CoA dehydratase (EC 4.2.1.18), no gene assigned.
- NAD + 3-methyl-2-oxobutanoate + coenzyme A -> NADH + carbon dioxide + 2-methylpropanoyl-CoA in the mitochondria. 3-methyl-2-oxopentanoate dehydrogenase (EC 1.2.1.-, 1.2.4.4, 1.8.1.4, 2.3.1.-), encoded by YALI1_D11159g [YALI1D11159g] and YALI1_F07630g [YALI1F07630g] and YALI1_D26360g [YALI1D26360g] and YALI1_D30866g [YALI1D30866g].
- NAD + coenzyme A + (S)-3-methyl-2-oxopentanoate + H+_p+1 -> NADH + carbon dioxide + (S)-2-methylbutanoyl-CoA in the mitochondria. (S)3-methyl-2-oxopentanoate dehydrogenase (EC 1.2.1.-, 1.2.4.4, 1.8.1.4, 2.3.1.-), encoded by YALI1_D11159g [YALI1D11159g] and YALI1_F07630g [YALI1F07630g] and YALI1_D26360g [YALI1D26360g] and YALI1_D30866g [YALI1D30866g].
- FAD [cytoplasm] + 2-Methylpropanoyl-CoA [cytoplasm] <-> FADH2 [mitochondria] + 2-Methylprop-2-enoyl-CoA [cytoplasm]. 2-methylpropanoyl-CoA:(acceptor) 2,3-oxidoreductase (EC 1.3.8.7, 1.3.8.1, 1.3.8.5, 1.3.99.-), encoded by YALI1_D19252g [YALI1D19252g].
- H2O + 2-Methylprop-2-enoyl-CoA -> (S)-3-Hydroxyisobutyryl-CoA in the cytoplasm. (S)-3-Hydroxyisobutyryl-CoA hydro-lyase (EC 4.2.1.17), encoded by YALI1_B14044g [YALI1B14044g].
- H2O + (S)-3-Hydroxyisobutyryl-CoA -> H+_p+1 + coenzyme A + (S)-3-Hydroxyisobutyrate in the cytoplasm. (S)-3-Hydroxyisobutyryl-CoA hydrolase (EC 3.1.2.4), no gene assigned.
- FAD + 3-Methylbutanoyl-CoA + 4 H+_p+1 -> FADH2 + 3-Methylcrotonyl-CoA in the cytoplasm. 3-Methylbutanoyl-CoA:(acceptor) 2,3-oxidoreductase (EC 1.3.8.7, 1.3.8.4, 1.3.99.3, 1.3.99.10), encoded by COBRAProtein1003 [YALI1E15555g].
- NAD + (S)-3-Hydroxyisobutyrate -> H+_p+1 + NADH + (S)-Methylmalonate semialdehyde in the cytoplasm. 3-Hydroxy-2-methylpropanoate:NAD+ oxidoreductase (EC 1.1.1.31), encoded by YALI1_F03883g [YALI1F03883g].
- H2O + NAD + (S)-Methylmalonate semialdehyde -> NADH + Methylmalonate in the cytoplasm. (S)-Methylmalonate semialdehyde:NAD+ oxidoreductase (EC 1.2.1.3), encoded by YALI1_B02194g [YALI1B02194g] or YALI1_C04093g [YALI1C04093g] or COBRAProtein147 [YALI1E00588g] or YALI1_F31215g [YALI1F31215g].
- coenzyme A + Methylmalonate -> 3 H+_p+1 + H2O + (R)-Methylmalonyl-CoA in the cytoplasm. NO NAME, no gene assigned.
- (R)-Methylmalonyl-CoA -> Succinyl-CoA in the cytoplasm. (R)-Methylmalonyl-CoA CoA-carbonylmutase (EC 5.4.99.2), no gene assigned.
- coenzyme A + (S)-3-methyl-2-oxopentanoate -> carbon dioxide + m2057 in the cytoplasm. (S)3-methyl-2-oxopentanoate (EC 1.2.4.4, 1.8.1.4, 2.3.1.-), encoded by YALI1_D11159g [YALI1D11159g] and YALI1_F07630g [YALI1F07630g] and YALI1_D26360g [YALI1D26360g] and YALI1_D30866g [YALI1D30866g].
- m2057 <-> m2058 in the cytoplasm. (S)-2-methylbutanoyl-CoA:acceptor 2,3-oxidoreductase (EC 1.3.8.7, 1.3.8.1, 1.3.8.5), encoded by YALI1_D19252g [YALI1D19252g].
- H2O + m2058 -> m2059 in the cytoplasm. (2S,3S)-3-Hydroxy-2-methylbutanoyl-CoA hydro-liase (EC 4.2.1.17, 4.2.1.150), encoded by COBRAProtein1058 [YALI0B10406g].
- NAD + m2059 -> NADH + m2060 in the cytoplasm. (2S,3S)-3-hydroxy-2-methylbutanoyl-CoA:NAD+ oxidoreductase (EC 1.1.1.35), no gene assigned.
- coenzyme A + m2060 -> acetyl-CoA + Propanoyl-CoA in the cytoplasm. Acetyl-CoA:propanoyl-CoA 2-C-acetyltransferase; 2-methylacetoacetyl-CoA thiolase (EC 2.3.1.16), encoded by COBRAProtein1059 [YALI0E18568g].

Genes: YALI1_D11159g, YALI1_F07630g, YALI1_D26360g, YALI1_D30866g, COBRAProtein982, YALI1_B19217g, YALI1_B02194g, YALI1_C04093g, COBRAProtein147, YALI1_F31215g, COBRAProtein1003, YALI1_F03883g, YALI1_B14044g, YALI1_D19252g, COBRAProtein1058, COBRAProtein1059

Subsystem: Valine, leucine and isoleucine degradation